One subsystem of Lucifera_butyrica_model (morganerobert/Lucifera-Butyrica-GEM), a genome-scale metabolic model of an organism or community that the file does not name: 11 reactions and 1 gene.
The model file names no subsystems; reactions are grouped by the subsystem or pathway that their identifiers have in BiGG, VMH, KEGG or MetaCyc, so a group may be only a fragment of its pathway.

reaction | equation | compartment | EC | gene rule | PMID
D-glucose transport via PEP:Pyr PTS | D-Glucose [extracellular space] + Phosphoenolpyruvate [cytosol] → D-glucose-6-phosphate [cytosol] + Pyruvate [cytosol] | several | - | - | -
Uracil permease | H+ [extracellular space] + Uracil [extracellular space] ⇌ H+ [cytosol] + Uracil [cytosol] | several | 2.A.40.-.- | LUCIF_RS10570 | -
HISt2 | L-Histidine [extracellular space] + H+ [extracellular space] ⇌ H+ [cytosol] + L-Histidine [cytosol] | several | - | - | -
L-valine transport in via proton symport | L-Valine [extracellular space] + H+ [extracellular space] ⇌ L-Valine [cytosol] + H+ [cytosol] | several | - | - | -
L-lysine transport out via proton antiport reversible | H+ [extracellular space] + L-Lysine [cytosol] ⇌ H+ [cytosol] + L-Lysine [extracellular space] | several | - | - | -
Branched chain amino acid:H+ symporter (Leucine) | H+ [extracellular space] + L-Leucine [extracellular space] ⇌ L-Leucine [cytosol] + H+ [cytosol] | several | - | - | -
sucrose transport via PEP:Pyr PTS | Sucrose [extracellular space] + Phosphoenolpyruvate [cytosol] → 6-Phosphosucrose [cytosol] + Pyruvate [cytosol] | several | - | - | -
manganese transport in via proton symport | Mn2+ [extracellular space] + H+ [extracellular space] → Mn2+ [cytosol] + H+ [cytosol] | several | 2.A.55.-.- | - | -
Transport of deoxycytidine, extracellular | Deoxycytidine [extracellular space] + H+ [extracellular space] → H+ [cytosol] + Deoxycytidine [cytosol] | several | - | - | -
formate transport in via proton symport | Formate [extracellular space] + H+ [extracellular space] → H+ [cytosol] + Formate [cytosol] | several | - | - | -
1,2 diacylglycerol transport via flipping (periplasm to cytoplasm, n-C18:0) | 1,2-Diacyl-sn-glycerol dioctadecanoyl [extracellular space] → 1,2-Diacyl-sn-glycerol dioctadecanoyl [cytosol] | several | - | - | -

Subsystem: Transport, Inner Membrane